One subsystem of AGORA2 Stenotrophomonas maltophilia AU12 09, a genome-scale metabolic model of Stenotrophomonas maltophilia AU12 09, version 2.01: 3 reactions and 1 gene.

reaction | equation | compartment | EC | gene rule | PMID
Deoxyamidinoproclavaminate,2-oxoglutarate:oxygen oxidoreductase | 2-Oxoglutarate + Deoxyamidinoproclavaminate + O2 <=> Amidinoproclavaminate + Carbon dioxide + Succinate | cytosol | - | WP_049414703.1 | -
dihydroclavaminate,2-oxoglutarate:oxygen oxidoreductase (desaturating) | 2-Oxoglutarate + Dihydroclavaminate + O2 <=> Clavaminate + Carbon dioxide + Water + Succinate | cytosol | - | WP_049414703.1 | -
proclavaminate,2-oxoglutarate:oxygen oxidoreductase (cyclyzing) | 2-Oxoglutarate + O2 + Proclavaminate <=> Carbon dioxide + Dihydroclavaminate + Water + Succinate | cytosol | - | WP_049414703.1 | -

Subsystem: Clavulanic acid biosynthesis